One subsystem of Model Exported from COBRA Toolbox (davinsaviro/21soilGEMs), a genome-scale metabolic model of an organism or community that the file does not name: 11 reactions and 14 genes.

reaction | equation | compartment | EC | gene rule | PMID
pyruvate:pyruvate acetaldehydetransferase (decarboxylating); | CO2 + (S)-2-Acetolactate ⇌ 2 Pyruvate | cytoplasm | - | Cau_ji_chr_1469 or Cau_ji_chr_1468 | -
(3S)-citramalyl-CoA pyruvate-lyase (acetyl-CoA-forming) | (3S)-Citramalyl-CoA ⇌ Pyruvate + Acetyl-CoA | cytoplasm | - | Cau_ji_chr_4557 or Cau_ji_chr_3776 | -
rxn05109 | H2O + Pyruvate + Acetyl-CoA ⇌ CoA + (R)-2-Methylmalate | cytoplasm | - | Cau_ji_chr_3027 | -
(R)-2-Methylmalate hydro-lyase (2-methylmaleate-forming) | (R)-2-Methylmalate ⇌ H2O + 2-Methylmaleate | cytoplasm | - | Cau_ji_chr_4384 or Cau_ji_chr_4386 | -
2-methylmaleate hydratase; | H2O + 2-Methylmaleate ⇌ D-erythro-3-Methylmalate | cytoplasm | - | Cau_ji_chr_4384 or Cau_ji_chr_4386 | -
(2R,3S)-3-methylmalate:NAD+ oxidoreductase | NADH + CO2 + H+ + 2-Oxobutanoate ⇌ NAD+ + D-erythro-3-Methylmalate | cytoplasm | - | Cau_ji_chr_4388 | -
L-erythro-3-methylmalyl-CoA glyoxylate-lyase (propanoyl-CoA-forming) | Glyoxylate + Propanoyl-CoA ⇌ L-erythro-3-Methylmalyl-CoA | cytoplasm | - | Cau_ji_chr_3776 | -
Itaconate:CoA ligase (ADP-forming) | ATP + CoA + Itaconate ⇌ ADP + Orthophosphate + Itaconyl-CoA | cytoplasm | - | Cau_ji_chr_4369 or Cau_ji_chr_4370 | -
succinyl-CoA:itaconate CoA-transferase | Succinyl-CoA + Itaconate ⇌ Succinate + Itaconyl-CoA | cytoplasm | - | Cau_ji_chr_2665 or Cau_ji_chr_4179 or Cau_ji_chr_3891 | -
succinyl-CoA:(S)-citramalate CoA-transferase | Succinyl-CoA + (S)-2-Methylmalate ⇌ Succinate + (3S)-Citramalyl-CoA | cytoplasm | - | Cau_ji_chr_2665 or Cau_ji_chr_4179 or Cau_ji_chr_3891 | -
(3S)-citramalyl-CoA hydro-lyase (itaconyl-CoA-forming) | (3S)-Citramalyl-CoA ⇌ H2O + Itaconyl-CoA | cytoplasm | - | Cau_ji_chr_4562 | -

Subsystem: C5-Branched dibasic acid metabolism